JX_bin_7_pep (JianfengLiu1/Biohydrogen_GEMs_iMeta): Fructose and mannose metabolism
Organism: an organism or community that the file does not name
5 reactions and 4 genes.
The model file names no subsystems; reactions are grouped by the subsystem or pathway that their identifiers have in BiGG, VMH, KEGG or MetaCyc, so a group may be only a fragment of its pathway.

1. CD6P
   CTP + D-Fructose 6-phosphate -> CDP + D-Fructose 1,6-bisphosphate + H+  (cytosol)
   Genes: JX_bin_7_GM000959 or JX_bin_7_GM001181

2. D Fructose 1 phosphate D glyceraldehyde 3 phosphate lyase (FBA2), EC 4.1.2.13
   D-Fructose 1-phosphate <-> Dihydroxyacetone phosphate + D-Glyceraldehyde  (cytosol)
   Genes: JX_bin_7_GM000521

3. ID6P
   D-Fructose 6-phosphate + ITP -> D-Fructose 1,6-bisphosphate + H+ + IDP  (cytosol)
   Genes: JX_bin_7_GM000959 or JX_bin_7_GM001181

4. D sorbitol dehydrogenase  D fructose producing (SBTD_D2), EC 1.1.1.14, 1.1.1.15
   NAD+ + D-Sorbitol -> D-Fructose + H+ + NADH  (cytosol)
   Genes: JX_bin_7_GM000925

5. UTP:D-fructose-6-phosphate 1-phosphotransferase EC:2.7.1.11 (r0191)
   D-Fructose 6-phosphate + UTP -> D-Fructose 1,6-bisphosphate + H+ + UDP  (cytosol)
   Genes: JX_bin_7_GM000959 or JX_bin_7_GM001181